# Polyketide sugar unit biosynthesis - Aeromonas hydrophila subsp. hydrophila AL09-71
KEGG pathway ahr00523
Organism: Aeromonas hydrophila subsp. hydrophila AL09-71 (Prokaryotes > Bacteria > other Gammaproteobacteria > Aeromonas)
Projected from a reference pathway through KEGG orthologs, so not all of it need apply to this organism.
Class: Metabolism > Metabolism of terpenoids and polyketides

dTDP-L-Rha biosynthesis, Glc-1P => dTDP-L-Rha (module M00793, partly present):
(1) D-Glucose 1-phosphate => dTDP-glucose. dTTP + D-Glucose 1-phosphate <=> Diphosphate + dTDP-glucose (R02328, EC 2.7.7.24). Catalysed by glucose-1-phosphate thymidylyltransferase: V428_16020.
(2) dTDP-glucose => dTDP-4-oxo-6-deoxy-D-glucose. dTDP-glucose <=> dTDP-4-oxo-6-deoxy-D-glucose + H2O (R06513, EC 4.2.1.46). Catalysed by dTDP-glucose 4,6-dehydratase: V428_16095.
(3) dTDP-4-oxo-6-deoxy-D-glucose => dTDP-4-dehydro-beta-L-rhamnose. Reaction R06514. No gene is listed for this step.
(4) dTDP-4-dehydro-beta-L-rhamnose => dTDP-L-rhamnose. dTDP-L-rhamnose + NADP+ <=> dTDP-4-dehydro-beta-L-rhamnose + NADPH + H+ (R02777, EC 1.1.1.133). Catalysed by dTDP-4-dehydrorhamnose reductase: V428_16025.
